Pathway: Sulfur cycle - Comamonas sp. B21-038
KEGG pathway comb01320
Organism: Comamonas sp. B21-038 (Prokaryotes > Bacteria > Betaproteobacteria > Comamonas)
Derived from the reference map by orthology, which does not show that the pathway is active here.
Only part of this genome's gene assignments is listed here.
Class: Pathway map

[Reactions]
* Sulfate => Adenylyl sulfate. ATP + Sulfate <=> Diphosphate + Adenylyl sulfate (R00529, EC 2.7.7.4). Catalysed by sulfate adenylyltransferase subunit 2: cysD (MJ205_07445).
* Sulfite => Hydrogen sulfide. Hydrogen sulfide + 3 NADP+ + 3 H2O <=> Sulfite + 3 NADPH + 3 H+ (R00858, EC 1.8.1.2). Catalysed by sulfite reductase (NADPH) flavoprotein alpha-component: MJ205_05325.
